A KEGG organism pathway
Organism: Roseburia hominis (Prokaryotes > Bacteria > Clostridia > Roseburia)
Projected from a reference pathway through KEGG orthologs, so not all of it need apply to this organism.

## Reaction sequence 1
(1) Pyruvate => (S)-2-Acetolactate. (S)-2-Acetolactate + CO2 <=> 2 Pyruvate (R00226, EC 2.2.1.6). Catalysed by acetolactate synthase I/II/III large subunit: RHOM_04460, RHOM_06230; acetolactate synthase I/III small subunit: RHOM_04465, RHOM_08065.
(2) (S)-2-Acetolactate <=> 3-Hydroxy-3-methyl-2-oxobutanoic acid (R05071, EC 1.1.1.86). Catalysed by ketol-acid reductoisomerase: RHOM_08060.
(3) 3-Hydroxy-3-methyl-2-oxobutanoic acid => (R)-2,3-Dihydroxy-3-methylbutanoate. (R)-2,3-Dihydroxy-3-methylbutanoate + NADP+ <=> 3-Hydroxy-3-methyl-2-oxobutanoic acid + NADPH + H+ (R04440, EC 1.1.1.86). Catalysed by ketol-acid reductoisomerase: RHOM_08060.
* Alternative to steps 2-3: (S)-2-Acetolactate => (R)-2,3-Dihydroxy-3-methylbutanoate. (R)-2,3-Dihydroxy-3-methylbutanoate + NADP+ <=> (S)-2-Acetolactate + NADPH + H+ (R04439, EC 1.1.1.86). Catalysed by ketol-acid reductoisomerase: RHOM_08060.
(4) (R)-2,3-Dihydroxy-3-methylbutanoate => 3-Methyl-2-oxobutanoic acid. (R)-2,3-Dihydroxy-3-methylbutanoate <=> 3-Methyl-2-oxobutanoic acid + H2O (R04441, EC 4.2.1.9). Catalysed by dihydroxy-acid dehydratase: RHOM_06225.
(5) 3-Methyl-2-oxobutanoic acid <=> L-Valine. L-Valine + 2-Oxoglutarate <=> 3-Methyl-2-oxobutanoic acid + L-Glutamate (R01214, EC 2.6.1.42). Catalysed by branched-chain amino acid aminotransferase: RHOM_03855.
(6) New starting compound: 2-Oxobutanoate => (S)-2-Aceto-2-hydroxybutanoate. Pyruvate + 2-Oxobutanoate <=> (S)-2-Aceto-2-hydroxybutanoate + CO2 (R08648, EC 2.2.1.6). Catalysed by acetolactate synthase I/II/III large subunit: RHOM_04460, RHOM_06230; acetolactate synthase I/III small subunit: RHOM_04465, RHOM_08065.
(7) (S)-2-Aceto-2-hydroxybutanoate <=> (R)-3-Hydroxy-3-methyl-2-oxopentanoate (R05069, EC 1.1.1.86). Catalysed by ketol-acid reductoisomerase: RHOM_08060.
(8) (R)-3-Hydroxy-3-methyl-2-oxopentanoate => (R)-2,3-Dihydroxy-3-methylpentanoate. (R)-2,3-Dihydroxy-3-methylpentanoate + NADP+ <=> (R)-3-Hydroxy-3-methyl-2-oxopentanoate + NADPH + H+ (R05068, EC 1.1.1.86). Catalysed by ketol-acid reductoisomerase: RHOM_08060.
(9) (R)-2,3-Dihydroxy-3-methylpentanoate => (S)-3-Methyl-2-oxopentanoic acid. (R)-2,3-Dihydroxy-3-methylpentanoate <=> (S)-3-Methyl-2-oxopentanoic acid + H2O (R05070, EC 4.2.1.9). Catalysed by dihydroxy-acid dehydratase: RHOM_06225.
(10) (S)-3-Methyl-2-oxopentanoic acid <=> L-Isoleucine. L-Isoleucine + 2-Oxoglutarate <=> (S)-3-Methyl-2-oxopentanoic acid + L-Glutamate (R02199, EC 2.6.1.42). Catalysed by branched-chain amino acid aminotransferase: RHOM_03855.

## Reaction sequence 2
(1) L-Glutamate => N-Acetyl-L-glutamate. Acetyl-CoA + L-Glutamate <=> CoA + N-Acetyl-L-glutamate (R00259, EC 2.3.1.1). Catalysed by glutamate N-acetyltransferase / amino-acid N-acetyltransferase: RHOM_05590; N-acetylglutamate synthase: RHOM_05585.
(2) N-Acetyl-L-glutamate => N-Acetyl-L-glutamate 5-phosphate. ATP + N-Acetyl-L-glutamate <=> ADP + N-Acetyl-L-glutamate 5-phosphate (R02649, EC 2.7.2.8). Catalysed by acetylglutamate kinase: RHOM_05595.
(3) N-Acetyl-L-glutamate 5-phosphate => N-Acetyl-L-glutamate 5-semialdehyde. N-Acetyl-L-glutamate 5-semialdehyde + Orthophosphate + NADP+ <=> N-Acetyl-L-glutamate 5-phosphate + NADPH + H+ (R03443, EC 1.2.1.38). Catalysed by N-acetyl-gamma-glutamyl-phosphate reductase: argC (RHOM_05580).
(4) N-Acetyl-L-glutamate 5-semialdehyde => N-Acetylornithine. N-Acetylornithine + 2-Oxoglutarate <=> N-Acetyl-L-glutamate 5-semialdehyde + L-Glutamate (R02283, EC 2.6.1.11). Catalysed by acetylornithine/N-succinyldiaminopimelate aminotransferase: RHOM_05600.
(5) N-Acetylornithine => L-Ornithine. N-Acetylornithine + L-Glutamate <=> L-Ornithine + N-Acetyl-L-glutamate (R02282, EC 2.3.1.35). Catalysed by glutamate N-acetyltransferase / amino-acid N-acetyltransferase: RHOM_05590.

## Reaction sequence 3
(1) 3-Methyl-2-oxobutanoic acid + Acetyl-CoA => alpha-Isopropylmalate. alpha-Isopropylmalate + CoA <=> Acetyl-CoA + 3-Methyl-2-oxobutanoic acid + H2O (R01213, EC 2.3.3.13). Catalysed by 2-isopropylmalate synthase: RHOM_13905.
(2) alpha-Isopropylmalate => (2R,3S)-3-Isopropylmalate. alpha-Isopropylmalate <=> 2-Isopropylmaleate + H2O (R03968, EC 4.2.1.33). Catalysed by 3-isopropylmalate/(R)-2-methylmalate dehydratase large subunit: RHOM_08030; 3-isopropylmalate/(R)-2-methylmalate dehydratase small subunit: leuD (RHOM_08025). Then: (2R,3S)-3-Isopropylmalate <=> 2-Isopropylmaleate + H2O (R04001, EC 4.2.1.33). Catalysed by 3-isopropylmalate/(R)-2-methylmalate dehydratase large subunit: RHOM_08030; 3-isopropylmalate/(R)-2-methylmalate dehydratase small subunit: leuD.
(3) (2R,3S)-3-Isopropylmalate => 4-Methyl-2-oxopentanoate. (2R,3S)-3-Isopropylmalate + NAD+ <=> (2S)-2-Isopropyl-3-oxosuccinate + NADH + H+ (R04426, EC 1.1.1.85). Catalysed by 3-isopropylmalate dehydrogenase: RHOM_06220. Then: 4-Methyl-2-oxopentanoate + CO2 <=> (2S)-2-Isopropyl-3-oxosuccinate (R01652). Non-enzymatic.

## Reaction sequence 4 (genes listed for only part of it)
(1) Oxaloacetate + Acetyl-CoA => Citrate. Citrate + CoA <=> Acetyl-CoA + H2O + Oxaloacetate (R00351, EC 2.3.3.1, 2.3.3.3, 2.3.3.5). Catalysed by citrate synthase: RHOM_13750, RHOM_15225; 2-methylcitrate synthase: RHOM_07980; citrate (Re)-synthase: RHOM_07875.
(2) Citrate => Isocitrate. Reaction R01325 then R01900 or R01324. No gene is listed for this step.
(3) Isocitrate => 2-Oxoglutarate. Isocitrate + NADP+ <=> Oxalosuccinate + NADPH + H+ (R01899, EC 1.1.1.42). Catalysed by isocitrate dehydrogenase: RHOM_07865. Then: Oxalosuccinate <=> 2-Oxoglutarate + CO2 (R00268, EC 1.1.1.42). Catalysed by isocitrate dehydrogenase: RHOM_07865. Alternatively: Isocitrate + NADP+ <=> 2-Oxoglutarate + CO2 + NADPH + H+ (R00267, EC 1.1.1.42). Catalysed by isocitrate dehydrogenase: RHOM_07865.

## Reaction sequence 5 (genes listed for only part of it)
(1) Pyruvate => (R)-2-Methylmalate. Reaction R07399. No gene is listed for this step.
(2) (R)-2-Methylmalate => 2-Methylmaleate. (R)-2-Methylmalate <=> 2-Methylmaleate + H2O (R03896, EC 4.2.1.35). Catalysed by 3-isopropylmalate/(R)-2-methylmalate dehydratase large subunit: RHOM_08030; 3-isopropylmalate/(R)-2-methylmalate dehydratase small subunit: leuD.
(3) 2-Methylmaleate => D-erythro-3-Methylmalate. 2-Methylmaleate + H2O <=> D-erythro-3-Methylmalate (R03898, EC 4.2.1.35). Catalysed by 3-isopropylmalate/(R)-2-methylmalate dehydratase large subunit: RHOM_08030; 3-isopropylmalate/(R)-2-methylmalate dehydratase small subunit: leuD.
(4) D-erythro-3-Methylmalate => 2-Oxobutanoate. 2-Oxobutanoate + CO2 + NADH + H+ <=> D-erythro-3-Methylmalate + NAD+ (R00994, EC 1.1.1.85). Catalysed by 3-isopropylmalate dehydrogenase: RHOM_06220.

## Further reactions
* L-Aspartate => 4-Phospho-L-aspartate. ATP + L-Aspartate <=> ADP + 4-Phospho-L-aspartate (R00480, EC 2.7.2.4). Catalysed by aspartate kinase: RHOM_12640.
* 4-Phospho-L-aspartate => L-Aspartate 4-semialdehyde. L-Aspartate 4-semialdehyde + Orthophosphate + NADP+ <=> 4-Phospho-L-aspartate + NADPH + H+ (R02291, EC 1.2.1.11). Catalysed by aspartate-semialdehyde dehydrogenase: RHOM_08590.
* Links 2-Oxoglutarate + L-Phenylalanine and L-Glutamate + Phenylpyruvate. L-Phenylalanine + 2-Oxoglutarate <=> Phenylpyruvate + L-Glutamate (R00694, EC 2.6.1.1). Catalysed by aspartate aminotransferase: RHOM_10930.
* Links 2-Oxoglutarate + L-Tyrosine and L-Glutamate + 3-(4-Hydroxyphenyl)pyruvate. L-Tyrosine + 2-Oxoglutarate <=> 3-(4-Hydroxyphenyl)pyruvate + L-Glutamate (R00734, EC 2.6.1.1). Catalysed by aspartate aminotransferase: RHOM_10930.
* Pyruvate => Acetyl-CoA. 2 Reduced ferredoxin + Acetyl-CoA + CO2 + 2 H+ <=> 2 Oxidized ferredoxin + Pyruvate + CoA (R01196, EC 1.2.7.1). Catalysed by pyruvate ferredoxin oxidoreductase alpha subunit: RHOM_00305; pyruvate ferredoxin oxidoreductase gamma subunit: RHOM_00310; pyruvate-ferredoxin/flavodoxin oxidoreductase: RHOM_04835.
* Pyruvate => Acetyl-CoA. Pyruvate + CoA + Oxidized flavodoxin <=> Acetyl-CoA + CO2 + Reduced flavodoxin (R10866, EC 1.2.8.1). Catalysed by pyruvate-ferredoxin/flavodoxin oxidoreductase: RHOM_04835.
* 2-Oxobutanoate => Propanoyl-CoA. 2 Oxidized ferredoxin + 2-Oxobutanoate + CoA <=> 2 Reduced ferredoxin + Propanoyl-CoA + CO2 + 2 H+ (R01199, EC 1.2.7.1). Catalysed by pyruvate ferredoxin oxidoreductase alpha subunit: RHOM_00305; pyruvate ferredoxin oxidoreductase gamma subunit: RHOM_00310.
* 2-Oxobutanoate <=> (S)-2-Aminobutanoate. (S)-2-Aminobutanoate + 2-Oxoglutarate <=> 2-Oxobutanoate + L-Glutamate (R10991, EC 2.6.1.42). Catalysed by branched-chain amino acid aminotransferase: RHOM_03855.
* Oxaloacetate <=> L-Aspartate. L-Aspartate + 2-Oxoglutarate <=> Oxaloacetate + L-Glutamate (R00355, EC 2.6.1.1). Catalysed by aspartate aminotransferase: RHOM_10930.
* alpha-Isopropylmalate => (2R,3S)-3-Isopropylmalate. (2R,3S)-3-Isopropylmalate <=> alpha-Isopropylmalate (R10170, EC 4.2.1.33). Catalysed by 3-isopropylmalate/(R)-2-methylmalate dehydratase large subunit: RHOM_08030; 3-isopropylmalate/(R)-2-methylmalate dehydratase small subunit: leuD.
* (2R,3S)-3-Isopropylmalate => 4-Methyl-2-oxopentanoate. (2R,3S)-3-Isopropylmalate + NAD+ <=> 4-Methyl-2-oxopentanoate + CO2 + NADH + H+ (R10052, EC 1.1.1.85). Catalysed by 3-isopropylmalate dehydrogenase: RHOM_06220.
* 4-Methyl-2-oxopentanoate <=> L-Leucine. L-Leucine + 2-Oxoglutarate <=> 4-Methyl-2-oxopentanoate + L-Glutamate (R01090, EC 2.6.1.42). Catalysed by branched-chain amino acid aminotransferase: RHOM_03855.
* 2-(2'-Methylthio)ethylmalic acid <=> 3-(2'-Methylthio)ethylmalic acid (R08620, EC 4.2.1.170). Catalysed by 3-isopropylmalate/(R)-2-methylmalate dehydratase large subunit: RHOM_08030.
* Links 2-Oxo-5-methylthiopentanoic acid and Homomethionine. 2-Oxo-5-methylthiopentanoic acid + L-Amino acid <=> Homomethionine + 2-Oxo acid (R08622, EC 2.6.1.-). Catalysed by branched-chain amino acid aminotransferase: RHOM_03855.
* 2-(3'-Methylthio)propylmalic acid <=> 3-(3'-Methylthio)propylmalic acid (R08624, EC 4.2.1.170). Catalysed by 3-isopropylmalate/(R)-2-methylmalate dehydratase large subunit: RHOM_08030.
* Links 2-Oxo-6-methylthiohexanoic acid and Dihomomethionine. 2-Oxo-6-methylthiohexanoic acid + L-Amino acid <=> Dihomomethionine + 2-Oxo acid (R08626, EC 2.6.1.-). Catalysed by branched-chain amino acid aminotransferase: RHOM_03855.
* 2-(4'-Methylthio)butylmalic acid <=> 3-(4'-Methylthio)butylmalic acid (R08628, EC 4.2.1.170). Catalysed by 3-isopropylmalate/(R)-2-methylmalate dehydratase large subunit: RHOM_08030.
* 2-(5'-Methylthio)pentylmalic acid <=> 3-(5'-Methylthio)pentylmalic acid (R08634, EC 4.2.1.170). Catalysed by 3-isopropylmalate/(R)-2-methylmalate dehydratase large subunit: RHOM_08030.
* 2-(6'-Methylthio)hexylmalic acid <=> 3-(6'-Methylthio)hexylmalic acid (R08641, EC 4.2.1.170). Catalysed by 3-isopropylmalate/(R)-2-methylmalate dehydratase large subunit: RHOM_08030.
* 2-(7'-Methylthio)heptylmalic acid <=> 3-(7'-Methylthio)heptylmalic acid (R08645, EC 4.2.1.170). Catalysed by 3-isopropylmalate/(R)-2-methylmalate dehydratase large subunit: RHOM_08030.

Name of this pathway: 2-Oxocarboxylic acid metabolism - Roseburia hominis
KEGG pathway rho01210
Class: Pathway map

2-Oxocarboxylic acids, also called 2-oxo acids and alpha-keto acids, are the most elementary set of metabolites that includes pyruvate (2-oxopropanoate), 2-oxobutanoate, oxaloacetate (2-oxosuccinate) and 2-oxoglutarate. This diagram illustrates the architecture of chain extension and modification reaction modules for 2-oxocarboxylic acids. The chain extension module RM001 is a tricarboxylic pathway where acetyl-CoA derived carbon is used to extend the chain length by one. The chain modification modules RM002 (including RM032) and RM033, together with a reductive amination step (RC00006 or RC00036), generate basic and branched-chain amino acids, respectively. The modification module RM030 is used in the biosynthesis of glucosinolates, a class of plant secondary metabolites, for conversion to oxime followed by addition of thio-glucose moiety. Furthermore, the chain extension from 2-oxoadipate to 2-oxosuberate is followed by coenzyme B biosynthesis in methonogenic archaea.

## Modules complete in this genome
* Valine/isoleucine biosynthesis, pyruvate => valine / 2-oxobutanoate => isoleucine (M00019)
* Ornithine biosynthesis, glutamate => ornithine (M00028)
* Leucine biosynthesis, 2-oxoisovalerate => 2-oxoisocaproate (M00432)
* Pyruvate oxidation, pyruvate => acetyl-CoA (M00307)
